Cardiolipin Biosynthesis CL(16:0/16:1(9Z)/22:5(4Z,7Z,10Z,13Z,16Z)/20:2(11Z,14Z)) (SMP0664272)

Organism: Rattus norvegicus
Category: Metabolite Pathway / Metabolic
Propagated by homology from SMP0223758

Description
Cardiolipin (CL) is an important component of the inner mitochondrial membrane where it constitutes about 20% of the total lipid composition. It is essential for the optimal function of numerous enzymes that are involved in mitochondrial energy metabolism (Wikipedia). Cardiolipin biosynthesis occurs mainly in the mitochondria, but there also exists an alternative synthesis route for CDP-diacylglycerol that takes place in the endoplasmic reticulum. This second route may supplement this pathway. All membrane-localized enzymes are coloured dark green in the image. First, dihydroxyacetone phosphate (or glycerone phosphate) from glycolysis is used by the cytosolic enzyme glycerol-3-phosphate dehydrogenase [NAD(+)] to synthesize sn-glycerol 3-phosphate. Second, the mitochondrial outer membrane enzyme glycerol-3-phosphate acyltransferase esterifies an acyl-group to the sn-1 position of sn-glycerol 3-phosphate to form 1-acyl-sn-glycerol 3-phosphate (lysophosphatidic acid or LPA). Third, the enzyme 1-acyl-sn-glycerol-3-phosphate acyltransferase converts LPA into phosphatidic acid (PA or 1,2-diacyl-sn-glycerol 3-phosphate) by esterifying an acyl-group to the sn-2 position of the glycerol backbone. PA is then transferred to the inner mitochondrial membrane to continue cardiolipin synthesis. Fourth, magnesium-dependent phosphatidate cytidylyltransferase catalyzes the conversion of PA into CDP-diacylglycerol. Fifth, CDP-diacylglycerol--glycerol-3-phosphate 3-phosphatidyltransferase synthesizes phosphatidylglycerophosphate (PGP). Sixth, phosphatidylglycerophosphatase and protein-tyrosine phosphatase dephosphorylates PGP to form phosphatidylglycerol (PG). Last, cardiolipin synthase catalyzes the synthesis of cardiolipin by transferring a phosphatidyl group from a second CDP-diacylglycerol to PG. It requires a divalent metal cation cofactor.

References
PMID 15057822, PMID 22673903, PMID 15489334, PMID 15632090